Biosynthesis of secondary metabolites - Bifidobacterium animalis subsp. lactis ATCC 27673 (part 1 of 2)
KEGG pathway banl01110
Organism: Bifidobacterium animalis subsp. lactis ATCC 27673 (Prokaryotes > Bacteria > Actinomycetota > Bifidobacterium)
The steps and any description are KEGG's general ones. This genome's genes are matched to them by orthology.
Class: Pathway map

Valine/isoleucine biosynthesis, pyruvate => valine / 2-oxobutanoate => isoleucine (module M00019, complete in this genome)
1. Pyruvate <=> (S)-2-Acetolactate. (S)-2-Acetolactate + CO2 <=> 2 Pyruvate (R00226, EC 2.2.1.6). Catalysed by acetolactate synthase I/II/III large subunit: BLAC_01400; acetolactate synthase I/III small subunit: ilvH (BLAC_01395).
2. (S)-2-Acetolactate <=> 3-Hydroxy-3-methyl-2-oxobutanoic acid (R05071, EC 1.1.1.86). Catalysed by ketol-acid reductoisomerase: BLAC_00760.
3. 3-Hydroxy-3-methyl-2-oxobutanoic acid <=> (R)-2,3-Dihydroxy-3-methylbutanoate. (R)-2,3-Dihydroxy-3-methylbutanoate + NADP+ <=> 3-Hydroxy-3-methyl-2-oxobutanoic acid + NADPH + H+ (R04440, EC 1.1.1.86). Catalysed by ketol-acid reductoisomerase: BLAC_00760.
- Alternative to steps 2-3: (S)-2-Acetolactate => (R)-2,3-Dihydroxy-3-methylbutanoate. (R)-2,3-Dihydroxy-3-methylbutanoate + NADP+ <=> (S)-2-Acetolactate + NADPH + H+ (R04439, EC 1.1.1.86). Catalysed by ketol-acid reductoisomerase: BLAC_00760.
4. (R)-2,3-Dihydroxy-3-methylbutanoate <=> 3-Methyl-2-oxobutanoic acid. (R)-2,3-Dihydroxy-3-methylbutanoate <=> 3-Methyl-2-oxobutanoic acid + H2O (R04441, EC 4.2.1.9). Catalysed by dihydroxy-acid dehydratase: BLAC_03165.
5. 3-Methyl-2-oxobutanoic acid <=> L-Valine. L-Valine + 2-Oxoglutarate <=> 3-Methyl-2-oxobutanoic acid + L-Glutamate (R01214, EC 2.6.1.42). Catalysed by branched-chain amino acid aminotransferase: BLAC_04560.
6. New starting compound: 2-Oxobutanoate <=> (S)-2-Aceto-2-hydroxybutanoate. Pyruvate + 2-Oxobutanoate <=> (S)-2-Aceto-2-hydroxybutanoate + CO2 (R08648, EC 2.2.1.6). Catalysed by acetolactate synthase I/II/III large subunit: BLAC_01400; acetolactate synthase I/III small subunit: ilvH.
7. (S)-2-Aceto-2-hydroxybutanoate <=> (R)-3-Hydroxy-3-methyl-2-oxopentanoate (R05069, EC 1.1.1.86). Catalysed by ketol-acid reductoisomerase: BLAC_00760.
8. (R)-3-Hydroxy-3-methyl-2-oxopentanoate <=> (R)-2,3-Dihydroxy-3-methylpentanoate. (R)-2,3-Dihydroxy-3-methylpentanoate + NADP+ <=> (R)-3-Hydroxy-3-methyl-2-oxopentanoate + NADPH + H+ (R05068, EC 1.1.1.86). Catalysed by ketol-acid reductoisomerase: BLAC_00760.
9. (R)-2,3-Dihydroxy-3-methylpentanoate <=> (S)-3-Methyl-2-oxopentanoic acid. (R)-2,3-Dihydroxy-3-methylpentanoate <=> (S)-3-Methyl-2-oxopentanoic acid + H2O (R05070, EC 4.2.1.9). Catalysed by dihydroxy-acid dehydratase: BLAC_03165.
10. (S)-3-Methyl-2-oxopentanoic acid <=> L-Isoleucine. L-Isoleucine + 2-Oxoglutarate <=> (S)-3-Methyl-2-oxopentanoic acid + L-Glutamate (R02199, EC 2.6.1.42). Catalysed by branched-chain amino acid aminotransferase: BLAC_04560.

Threonine biosynthesis, aspartate => homoserine => threonine (module M00018, complete in this genome)
1. L-Aspartate <=> 4-Phospho-L-aspartate. ATP + L-Aspartate <=> ADP + 4-Phospho-L-aspartate (R00480, EC 2.7.2.4). Catalysed by aspartate kinase: BLAC_01105.
2. 4-Phospho-L-aspartate <=> L-Aspartate 4-semialdehyde. L-Aspartate 4-semialdehyde + Orthophosphate + NADP+ <=> 4-Phospho-L-aspartate + NADPH + H+ (R02291, EC 1.2.1.11). Catalysed by aspartate-semialdehyde dehydrogenase: BLAC_01115.
3. L-Aspartate 4-semialdehyde <=> L-Homoserine. L-Homoserine + NAD+ <=> L-Aspartate 4-semialdehyde + NADH + H+ (R01773, EC 1.1.1.3). Catalysed by homoserine dehydrogenase: BLAC_07175. Alternatively: L-Homoserine + NADP+ <=> L-Aspartate 4-semialdehyde + NADPH + H+ (R01775, EC 1.1.1.3). Catalysed by homoserine dehydrogenase: BLAC_07175.
4. L-Homoserine <=> O-Phospho-L-homoserine. ATP + L-Homoserine <=> ADP + O-Phospho-L-homoserine (R01771, EC 2.7.1.39). Catalysed by homoserine kinase: BLAC_07170.
5. O-Phospho-L-homoserine <=> L-Threonine. O-Phospho-L-homoserine + H2O <=> L-Threonine + Orthophosphate (R01466, EC 4.2.3.1). Catalysed by threonine synthase: BLAC_03780.

Leucine biosynthesis, 2-oxoisovalerate => 2-oxoisocaproate (module M00432, complete in this genome)
1. 3-Methyl-2-oxobutanoic acid + Acetyl-CoA <=> alpha-Isopropylmalate. alpha-Isopropylmalate + CoA <=> Acetyl-CoA + 3-Methyl-2-oxobutanoic acid + H2O (R01213, EC 2.3.3.13). Catalysed by 2-isopropylmalate synthase: BLAC_01125.
2. alpha-Isopropylmalate <=> (2R,3S)-3-Isopropylmalate. alpha-Isopropylmalate <=> 2-Isopropylmaleate + H2O (R03968, EC 4.2.1.33). Catalysed by 3-isopropylmalate/(R)-2-methylmalate dehydratase large subunit: BLAC_01230; 3-isopropylmalate/(R)-2-methylmalate dehydratase small subunit: leuD (BLAC_01235). Then: (2R,3S)-3-Isopropylmalate <=> 2-Isopropylmaleate + H2O (R04001, EC 4.2.1.33). Catalysed by 3-isopropylmalate/(R)-2-methylmalate dehydratase large subunit: BLAC_01230; 3-isopropylmalate/(R)-2-methylmalate dehydratase small subunit: leuD.
3. (2R,3S)-3-Isopropylmalate => 4-Methyl-2-oxopentanoate. (2R,3S)-3-Isopropylmalate + NAD+ <=> (2S)-2-Isopropyl-3-oxosuccinate + NADH + H+ (R04426, EC 1.1.1.85). Catalysed by 3-isopropylmalate dehydrogenase: BLAC_06820. Then: 4-Methyl-2-oxopentanoate + CO2 <=> (2S)-2-Isopropyl-3-oxosuccinate (R01652). Non-enzymatic.

dTDP-L-Rha biosynthesis, Glc-1P => dTDP-L-Rha (module M00793, complete in this genome)
1. D-Glucose 1-phosphate <=> dTDP-glucose. dTTP + D-Glucose 1-phosphate <=> Diphosphate + dTDP-glucose (R02328, EC 2.7.7.24). Catalysed by glucose-1-phosphate thymidylyltransferase: BLAC_06885.
2. dTDP-glucose <=> dTDP-4-oxo-6-deoxy-D-glucose. dTDP-glucose <=> dTDP-4-oxo-6-deoxy-D-glucose + H2O (R06513, EC 4.2.1.46). Catalysed by dTDP-glucose 4,6-dehydratase: BLAC_06895.
3. dTDP-4-oxo-6-deoxy-D-glucose <=> dTDP-4-dehydro-beta-L-rhamnose (R06514, EC 5.1.3.13). Catalysed by dTDP-4-dehydrorhamnose 3,5-epimerase/reductase: BLAC_06890.
4. dTDP-4-dehydro-beta-L-rhamnose <=> dTDP-L-rhamnose. dTDP-L-rhamnose + NADP+ <=> dTDP-4-dehydro-beta-L-rhamnose + NADPH + H+ (R02777, EC 1.1.1.133). Catalysed by dTDP-4-dehydrorhamnose 3,5-epimerase/reductase: BLAC_06890.

Histidine biosynthesis, PRPP => histidine (module M00026, partly present)
1. 5-Phospho-alpha-D-ribose 1-diphosphate <=> 1-(5-Phospho-D-ribosyl)-ATP. 1-(5-Phospho-D-ribosyl)-ATP + Diphosphate <=> ATP + 5-Phospho-alpha-D-ribose 1-diphosphate (R01071, EC 2.4.2.17). Catalysed by ATP phosphoribosyltransferase: hisG (BLAC_04045).
2. 1-(5-Phospho-D-ribosyl)-ATP <=> Phosphoribosyl-AMP. 1-(5-Phospho-D-ribosyl)-ATP + H2O <=> Phosphoribosyl-AMP + Diphosphate (R04035, EC 3.6.1.31). Catalysed by phosphoribosyl-ATP pyrophosphohydrolase: hisE (BLAC_04040).
3. Phosphoribosyl-AMP <=> 5-(5-Phospho-D-ribosylaminoformimino)-1-(5-phosphoribosyl)-imidazole-4-carboxamide. Phosphoribosyl-AMP + H2O <=> 5-(5-Phospho-D-ribosylaminoformimino)-1-(5-phosphoribosyl)-imidazole-4-carboxamide (R04037, EC 3.5.4.19). Catalysed by phosphoribosyl-AMP cyclohydrolase: hisI (BLAC_03985).
4. 5-(5-Phospho-D-ribosylaminoformimino)-1-(5-phosphoribosyl)-imidazole-4-carboxamide <=> N-(5'-Phospho-D-1'-ribulosylformimino)-5-amino-1-(5''-phospho-D-ribosyl)-4-imidazolecarboxamide (R04640, EC 5.3.1.16). Catalysed by phosphoribosyl isomerase A: BLAC_06155.
5. N-(5'-Phospho-D-1'-ribulosylformimino)-5-amino-1-(5''-phospho-D-ribosyl)-4-imidazolecarboxamide <=> D-erythro-1-(Imidazol-4-yl)glycerol 3-phosphate. N-(5'-Phospho-D-1'-ribulosylformimino)-5-amino-1-(5''-phospho-D-ribosyl)-4-imidazolecarboxamide + L-Glutamine <=> D-erythro-1-(Imidazol-4-yl)glycerol 3-phosphate + 1-(5'-Phosphoribosyl)-5-amino-4-imidazolecarboxamide + L-Glutamate (R04558, EC 4.3.2.10). Catalysed by imidazole glycerol-phosphate synthase subunit HisF: BLAC_03980; imidazole glycerol-phosphate synthase subunit HisH: hisH (BLAC_06160).
6. D-erythro-1-(Imidazol-4-yl)glycerol 3-phosphate <=> 3-(Imidazol-4-yl)-2-oxopropyl phosphate. D-erythro-1-(Imidazol-4-yl)glycerol 3-phosphate <=> 3-(Imidazol-4-yl)-2-oxopropyl phosphate + H2O (R03457, EC 4.2.1.19). Catalysed by imidazoleglycerol-phosphate dehydratase: hisB (BLAC_06170).
7. 3-(Imidazol-4-yl)-2-oxopropyl phosphate <=> L-Histidinol phosphate. L-Histidinol phosphate + 2-Oxoglutarate <=> 3-(Imidazol-4-yl)-2-oxopropyl phosphate + L-Glutamate (R03243, EC 2.6.1.9). Catalysed by histidinol-phosphate aminotransferase: BLAC_06175.
8. L-Histidinol phosphate <=> L-Histidinol. Reaction R03013. No gene is listed for this step.
9. L-Histidinol <=> L-Histidinal. L-Histidinol + NAD+ <=> L-Histidinal + NADH + H+ (R03012, EC 1.1.1.23). Catalysed by histidinol dehydrogenase: hisD (BLAC_06180).
10. L-Histidinal <=> L-Histidine. L-Histidinal + H2O + NAD+ <=> L-Histidine + NADH + H+ (R01163, EC 1.1.1.23). Catalysed by histidinol dehydrogenase: hisD.

C5 isoprenoid biosynthesis, non-mevalonate pathway (module M00096, partly present)
1. D-Glyceraldehyde 3-phosphate + Pyruvate <=> 1-Deoxy-D-xylulose 5-phosphate. Pyruvate + D-Glyceraldehyde 3-phosphate <=> 1-Deoxy-D-xylulose 5-phosphate + CO2 (R05636, EC 2.2.1.7). Catalysed by 1-deoxy-D-xylulose-5-phosphate synthase: BLAC_02975.
2. 1-Deoxy-D-xylulose 5-phosphate <=> 2-C-Methyl-D-erythritol 4-phosphate. 2-C-Methyl-D-erythritol 4-phosphate + NADP+ <=> 1-Deoxy-D-xylulose 5-phosphate + NADPH + H+ (R05688, EC 1.1.1.267). Catalysed by 1-deoxy-D-xylulose-5-phosphate reductoisomerase: BLAC_06305.
3. 2-C-Methyl-D-erythritol 4-phosphate <=> 4-(Cytidine 5'-diphospho)-2-C-methyl-D-erythritol. 2-C-Methyl-D-erythritol 4-phosphate + CTP <=> 4-(Cytidine 5'-diphospho)-2-C-methyl-D-erythritol + Diphosphate (R05633, EC 2.7.7.60). Catalysed by 2-C-methyl-D-erythritol 4-phosphate cytidylyltransferase: BLAC_01670.
4. 4-(Cytidine 5'-diphospho)-2-C-methyl-D-erythritol <=> 2-Phospho-4-(cytidine 5'-diphospho)-2-C-methyl-D-erythritol. 4-(Cytidine 5'-diphospho)-2-C-methyl-D-erythritol + ATP <=> 2-Phospho-4-(cytidine 5'-diphospho)-2-C-methyl-D-erythritol + ADP (R05634, EC 2.7.1.148). Catalysed by 4-diphosphocytidyl-2-C-methyl-D-erythritol kinase: BLAC_08035.
5. 2-Phospho-4-(cytidine 5'-diphospho)-2-C-methyl-D-erythritol <=> 2-C-Methyl-D-erythritol 2,4-cyclodiphosphate. 2-Phospho-4-(cytidine 5'-diphospho)-2-C-methyl-D-erythritol <=> 2-C-Methyl-D-erythritol 2,4-cyclodiphosphate + CMP (R05637, EC 4.6.1.12). Catalysed by 2-C-methyl-D-erythritol 2,4-cyclodiphosphate synthase: ispF (BLAC_05010).
6. 2-C-Methyl-D-erythritol 2,4-cyclodiphosphate <=> 1-Hydroxy-2-methyl-2-butenyl 4-diphosphate. 2-C-Methyl-D-erythritol 2,4-cyclodiphosphate + 2 Reduced ferredoxin <=> 1-Hydroxy-2-methyl-2-butenyl 4-diphosphate + H2O + 2 Oxidized ferredoxin (R08689, EC 1.17.7.1). Catalysed by (E)-4-hydroxy-3-methylbut-2-enyl-diphosphate synthase: ispG (BLAC_06300). Alternatively: 1-Hydroxy-2-methyl-2-butenyl 4-diphosphate + H2O + Oxidized flavodoxin <=> 2-C-Methyl-D-erythritol 2,4-cyclodiphosphate + Reduced flavodoxin (R10859, EC 1.17.7.3). Catalysed by (E)-4-hydroxy-3-methylbut-2-enyl-diphosphate synthase: ispG.
7. 1-Hydroxy-2-methyl-2-butenyl 4-diphosphate <=> Isopentenyl diphosphate. 1-Hydroxy-2-methyl-2-butenyl 4-diphosphate + 2 Reduced ferredoxin + 2 H+ <=> Isopentenyl diphosphate + 2 Oxidized ferredoxin + H2O (R05884, EC 1.17.7.4). Catalysed by 4-hydroxy-3-methylbut-2-en-1-yl diphosphate reductase: ispH (BLAC_05930).
8. Isopentenyl diphosphate <=> Dimethylallyl diphosphate. Reaction R01123. No gene is listed for this step.

Lysine biosynthesis, DAP aminotransferase pathway, aspartate => lysine (module M00527, partly present)
1. L-Aspartate <=> 4-Phospho-L-aspartate. Reaction R00480 (BLAC_01105), as in step 1 of module M00018.
2. 4-Phospho-L-aspartate <=> L-Aspartate 4-semialdehyde. Reaction R02291 (BLAC_01115), as in step 2 of module M00018.
3. L-Aspartate 4-semialdehyde <=> (2S,4S)-4-Hydroxy-2,3,4,5-tetrahydrodipicolinate. Reaction R10147. No gene is listed for this step.
4. (2S,4S)-4-Hydroxy-2,3,4,5-tetrahydrodipicolinate <=> 2,3,4,5-Tetrahydrodipicolinate. 2,3,4,5-Tetrahydrodipicolinate + NAD+ + H2O <=> (2S,4S)-4-Hydroxy-2,3,4,5-tetrahydrodipicolinate + NADH + H+ (R04198, EC 1.17.1.8). Catalysed by 4-hydroxy-tetrahydrodipicolinate reductase: BLAC_06655. Alternatively: 2,3,4,5-Tetrahydrodipicolinate + NADP+ + H2O <=> (2S,4S)-4-Hydroxy-2,3,4,5-tetrahydrodipicolinate + NADPH + H+ (R04199, EC 1.17.1.8). Catalysed by 4-hydroxy-tetrahydrodipicolinate reductase: BLAC_06655.
5. 2,3,4,5-Tetrahydrodipicolinate <=> LL-2,6-Diaminoheptanedioate. Reaction R07613. No gene is listed for this step.
6. LL-2,6-Diaminoheptanedioate <=> meso-2,6-Diaminoheptanedioate (R02735, EC 5.1.1.7). Catalysed by diaminopimelate epimerase: BLAC_06365.
7. meso-2,6-Diaminoheptanedioate <=> L-Lysine. meso-2,6-Diaminoheptanedioate <=> L-Lysine + CO2 (R00451, EC 4.1.1.20). Catalysed by diaminopimelate decarboxylase: BLAC_07180.

Shikimate pathway, phosphoenolpyruvate + erythrose-4P => chorismate (module M00022, partly present)
1. Phosphoenolpyruvate + D-Erythrose 4-phosphate <=> 2-Dehydro-3-deoxy-D-arabino-heptonate 7-phosphate. Phosphoenolpyruvate + D-Erythrose 4-phosphate + H2O <=> 2-Dehydro-3-deoxy-D-arabino-heptonate 7-phosphate + Orthophosphate (R01826, EC 2.5.1.54). Catalysed by 3-deoxy-7-phosphoheptulonate synthase: BLAC_01690, BLAC_01700.
2. 2-Dehydro-3-deoxy-D-arabino-heptonate 7-phosphate <=> 3-Dehydroquinate. 2-Dehydro-3-deoxy-D-arabino-heptonate 7-phosphate <=> 3-Dehydroquinate + Orthophosphate (R03083, EC 4.2.3.4). Catalysed by shikimate kinase / 3-dehydroquinate synthase: BLAC_04720.
3. 3-Dehydroquinate <=> 3-Dehydroshikimate. 3-Dehydroquinate <=> 3-Dehydroshikimate + H2O (R03084, EC 4.2.1.10). Catalysed by 3-dehydroquinate dehydratase II: BLAC_04715.
4. 3-Dehydroshikimate <=> Shikimate. Reaction R02413. No gene is listed for this step.
5. Shikimate <=> Shikimate 3-phosphate. ATP + Shikimate <=> ADP + Shikimate 3-phosphate (R02412, EC 2.7.1.71). Catalysed by shikimate kinase / 3-dehydroquinate synthase: BLAC_04720.
6. Shikimate 3-phosphate <=> 5-O-(1-Carboxyvinyl)-3-phosphoshikimate. Phosphoenolpyruvate + Shikimate 3-phosphate <=> Orthophosphate + 5-O-(1-Carboxyvinyl)-3-phosphoshikimate (R03460, EC 2.5.1.19). Catalysed by 3-phosphoshikimate 1-carboxyvinyltransferase: BLAC_04925.
7. 5-O-(1-Carboxyvinyl)-3-phosphoshikimate <=> Chorismate. 5-O-(1-Carboxyvinyl)-3-phosphoshikimate <=> Chorismate + Orthophosphate (R01714, EC 4.2.3.5). Catalysed by chorismate synthase: BLAC_04725.

Ornithine-ammonia cycle (module M00978, partly present)
1. Ammonia <=> L-Glutamine. ATP + L-Glutamate + Ammonia <=> ADP + Orthophosphate + L-Glutamine (R00253, EC 6.3.1.2). Catalysed by glutamine synthetase: BLAC_03565, BLAC_06145.
2. L-Glutamine <=> Carbamoyl phosphate. 2 ATP + L-Glutamine + HCO3- + H2O <=> 2 ADP + Orthophosphate + L-Glutamate + Carbamoyl phosphate (R00575, EC 6.3.5.5). Catalysed by carbamoyl-phosphate synthase large subunit: BLAC_03150; carbamoyl-phosphate synthase small subunit: BLAC_03145.
3. Carbamoyl phosphate <=> L-Citrulline. Carbamoyl phosphate + L-Ornithine <=> Orthophosphate + L-Citrulline (R01398, EC 2.1.3.3). Catalysed by ornithine carbamoyltransferase: BLAC_03695.
4. L-Citrulline <=> N-(L-Arginino)succinate. ATP + L-Citrulline + L-Aspartate <=> AMP + Diphosphate + N-(L-Arginino)succinate (R01954, EC 6.3.4.5). Catalysed by argininosuccinate synthase: BLAC_03705.
5. N-(L-Arginino)succinate <=> L-Arginine. N-(L-Arginino)succinate <=> Fumarate + L-Arginine (R01086, EC 4.3.2.1). Catalysed by argininosuccinate lyase: BLAC_03710.
6. L-Arginine <=> CO2 + Ammonia. Reaction R13308. No gene is listed for this step.

Phenylalanine biosynthesis, chorismate => phenylpyruvate => phenylalanine (module M00024, partly present)
1. Chorismate <=> Prephenate (R01715, EC 5.4.99.5). Catalysed by chorismate mutase: BLAC_07365; chorismate mutase / prephenate dehydratase: BLAC_05865.
2. Prephenate <=> Phenylpyruvate. Prephenate <=> Phenylpyruvate + H2O + CO2 (R01373, EC 4.2.1.51). Catalysed by chorismate mutase / prephenate dehydratase: BLAC_05865.
3. Phenylpyruvate <=> L-Phenylalanine. L-Phenylalanine + 2-Oxoglutarate <=> Phenylpyruvate + L-Glutamate (R00694, EC 2.6.1.1, 2.6.1.9). Catalysed by aspartate aminotransferase: BLAC_01545; histidinol-phosphate aminotransferase: BLAC_06175; aspartate aminotransferase: BLAC_01300.

C10-C20 isoprenoid biosynthesis, bacteria (module M00364, partly present)
1. Dimethylallyl diphosphate + Isopentenyl diphosphate <=> Geranyl diphosphate. Dimethylallyl diphosphate + Isopentenyl diphosphate <=> Diphosphate + Geranyl diphosphate (R01658, EC 2.5.1.1). Catalysed by geranylgeranyl diphosphate synthase, type I: BLAC_05565.
2. Geranyl diphosphate + Isopentenyl diphosphate <=> trans,trans-Farnesyl diphosphate. Geranyl diphosphate + Isopentenyl diphosphate <=> Diphosphate + trans,trans-Farnesyl diphosphate (R02003, EC 2.5.1.10). Catalysed by geranylgeranyl diphosphate synthase, type I: BLAC_05565.
3. trans,trans-Farnesyl diphosphate + Isopentenyl diphosphate <=> Geranylgeranyl diphosphate. trans,trans-Farnesyl diphosphate + Isopentenyl diphosphate <=> Diphosphate + Geranylgeranyl diphosphate (R02061, EC 2.5.1.29). Catalysed by geranylgeranyl diphosphate synthase, type I: BLAC_05565.

Trehalose biosynthesis, D-glucose-1P => trehalose (module M00565, partly present)
1. D-Glucose 1-phosphate <=> ADP-glucose. ATP + D-Glucose 1-phosphate <=> Diphosphate + ADP-glucose (R00948, EC 2.7.7.27). Catalysed by glucose-1-phosphate adenylyltransferase: glgC (BLAC_04635).
2. ADP-glucose <=> Amylose. Reaction R02421. No gene is listed for this step.
3. Amylose <=> Starch (R02110, EC 2.4.1.18). Catalysed by 1,4-alpha-glucan branching enzyme: BLAC_05020.
4. Starch <=> Maltodextrin. Starch + n H2O <=> (n+1) Maltodextrin (R11261, EC 3.2.1.68). Catalysed by isoamylase: BLAC_01885, BLAC_04935.
5. Maltodextrin <=> 1-alpha-D-[(1->4)-alpha-D-Glucosyl](n-1)-alpha-D-glucopyranoside. Reaction R01824. No gene is listed for this step.
6. 1-alpha-D-[(1->4)-alpha-D-Glucosyl](n-1)-alpha-D-glucopyranoside <=> alpha,alpha-Trehalose. Reaction R11256. No gene is listed for this step.

Further reactions
- L-Glutamate <=> L-Glutamyl-tRNA(Glu). tRNA(Glu) + L-Glutamate + ATP <=> L-Glutamyl-tRNA(Glu) + Diphosphate + AMP (R05578, EC 6.1.1.17). Catalysed by glutamyl-tRNA synthetase: gltX (BLAC_01215).
- 2-Phosphoglycolate <=> Glycolate. 2-Phosphoglycolate + H2O <=> Glycolate + Orthophosphate (R01334, EC 3.1.3.18). Catalysed by phosphoglycolate phosphatase: BLAC_04095.
- Glycine <=> Ammonia. Glycine + Tetrahydrofolate + NAD+ <=> 5,10-Methylenetetrahydrofolate + Ammonia + CO2 + NADH + H+ (R01221, EC 1.4.1.27). Catalysed by dihydrolipoyl dehydrogenase: BLAC_03575; glycine cleavage system H protein: BLAC_06835.
- Riboflavin <=> FMN. ATP + Riboflavin <=> ADP + FMN (R00549, EC 2.7.1.26). Catalysed by riboflavin kinase / FMN adenylyltransferase: BLAC_02085.
- FMN <=> FAD. ATP + FMN <=> Diphosphate + FAD (R00161, EC 2.7.7.2). Catalysed by riboflavin kinase / FMN adenylyltransferase: BLAC_02085.
- 1,4-Dihydroxy-2-naphthoate + all-trans-Polyprenyl diphosphate <=> Demethylmenaquinol. all-trans-Polyprenyl diphosphate + 1,4-Dihydroxy-2-naphthoate <=> Demethylmenaquinol + Diphosphate + CO2 (R10757, EC 2.5.1.74). Catalysed by 1,4-dihydroxy-2-naphthoate polyprenyltransferase: BLAC_02230.
- D-Fructose 6-phosphate <=> D-Mannose 6-phosphate. D-Mannose 6-phosphate <=> D-Fructose 6-phosphate (R00772, EC 5.3.1.8). Catalysed by mannose-6-phosphate isomerase: BLAC_02260.
- D-Mannose 1-phosphate <=> GDP-mannose. GTP + D-Mannose 1-phosphate <=> Diphosphate + GDP-mannose (R00885, EC 2.7.7.13). Catalysed by mannose-1-phosphate guanylyltransferase: BLAC_01470.
- Indoleglycerol phosphate <=> Indole. Indoleglycerol phosphate <=> Indole + D-Glyceraldehyde 3-phosphate (R02340, EC 4.2.1.20). Catalysed by tryptophan synthase alpha chain: trpA (BLAC_04025); tryptophan synthase beta chain: BLAC_04020.
- L-Methionine <=> S-Adenosyl-L-methionine. Orthophosphate + Diphosphate + S-Adenosyl-L-methionine <=> ATP + L-Methionine + H2O (R00177, EC 2.5.1.6). Catalysed by S-adenosylmethionine synthetase: BLAC_03175.
- Acetyl-CoA + Oxaloacetate <=> Citrate. Citrate + CoA <=> Acetyl-CoA + H2O + Oxaloacetate (R00351, EC 2.3.3.1). Catalysed by citrate synthase: BLAC_02720.
- Citrate <=> cis-Aconitate. Citrate <=> cis-Aconitate + H2O (R01325, EC 4.2.1.3). Catalysed by aconitate hydratase: BLAC_05710.
- cis-Aconitate <=> Isocitrate. Isocitrate <=> cis-Aconitate + H2O (R01900, EC 4.2.1.3). Catalysed by aconitate hydratase: BLAC_05710.
- Chorismate <=> Anthranilate. Chorismate + Ammonia <=> Anthranilate + Pyruvate + H2O (R00985, EC 4.1.3.27). Catalysed by anthranilate synthase component I: BLAC_03990.
- Chorismate <=> Anthranilate. Chorismate + L-Glutamine <=> Anthranilate + Pyruvate + L-Glutamate (R00986, EC 4.1.3.27). Catalysed by anthranilate synthase component I: BLAC_03990.
- Anthranilate <=> N-(5-Phospho-D-ribosyl)anthranilate. N-(5-Phospho-D-ribosyl)anthranilate + Diphosphate <=> Anthranilate + 5-Phospho-alpha-D-ribose 1-diphosphate (R01073, EC 2.4.2.18). Catalysed by anthranilate phosphoribosyltransferase: trpD (BLAC_05585).
- N-(5-Phospho-D-ribosyl)anthranilate <=> 1-(2-Carboxyphenylamino)-1-deoxy-D-ribulose 5-phosphate (R03509, EC 5.3.1.24). Catalysed by phosphoribosyl isomerase A: BLAC_06155.
- Indoleglycerol phosphate <=> L-Tryptophan. L-Serine + Indoleglycerol phosphate <=> L-Tryptophan + D-Glyceraldehyde 3-phosphate + H2O (R02722, EC 4.2.1.20). Catalysed by tryptophan synthase alpha chain: trpA; tryptophan synthase beta chain: BLAC_04020.
- 2-Dehydropantoate <=> (R)-Pantoate. (R)-Pantoate + NADP+ <=> 2-Dehydropantoate + NADPH + H+ (R02472, EC 1.1.1.169). Catalysed by 2-dehydropantoate 2-reductase: BLAC_06425.
- L-Arogenate <=> L-Phenylalanine. L-Arogenate <=> L-Phenylalanine + H2O + CO2 (R00691, EC 4.2.1.51). Catalysed by chorismate mutase / prephenate dehydratase: BLAC_05865.
- L-Glutamate + L-Cysteine => gamma-L-Glutamyl-L-cysteine. ATP + L-Glutamate + L-Cysteine <=> ADP + Orthophosphate + gamma-L-Glutamyl-L-cysteine (R00894, EC 6.3.2.2). Catalysed by glutamate---cysteine ligase: BLAC_06545.
- trans,trans-Farnesyl diphosphate <=> di-trans,poly-cis-Undecaprenyl diphosphate. trans,trans-Farnesyl diphosphate + 8 Isopentenyl diphosphate <=> di-trans,poly-cis-Undecaprenyl diphosphate + 8 Diphosphate (R06447, EC 2.5.1.31). Catalysed by undecaprenyl diphosphate synthase: BLAC_06285.
- Acetyl-CoA <=> Malonyl-CoA. ATP + Acetyl-CoA + HCO3- <=> ADP + Orthophosphate + Malonyl-CoA (R00742, EC 6.4.1.2). Catalysed by acetyl-CoA/propionyl-CoA/long-chain acyl-CoA carboxylase, biotin carboxylase, biotin carboxyl carrier protein: BLAC_00715, BLAC_01585.
- cis-beta-D-Glucosyl-2-hydroxycinnamate <=> cis-2-Hydroxycinnamate. cis-beta-D-Glucosyl-2-hydroxycinnamate + H2O <=> cis-2-Hydroxycinnamate + D-Glucose (R04998, EC 3.2.1.21). Catalysed by beta-glucosidase: BLAC_07720; beta-glucosidase: BLAC_00775.
- L-Aspartate <=> Oxaloacetate. L-Aspartate + 2-Oxoglutarate <=> Oxaloacetate + L-Glutamate (R00355, EC 2.6.1.1). Catalysed by aspartate aminotransferase: BLAC_01545; aspartate aminotransferase: BLAC_01300.
- Pyruvate <=> Phosphoenolpyruvate. ATP + Pyruvate <=> ADP + Phosphoenolpyruvate (R00200, EC 2.7.1.40). Catalysed by pyruvate kinase: BLAC_04965.
- Pyruvate <=> Acetyl-CoA. Pyruvate + CoA + NAD+ <=> Acetyl-CoA + CO2 + NADH + H+ (R00209, EC 1.2.1.104). Catalysed by dihydrolipoyl dehydrogenase: BLAC_03575.
- L-Tyrosine <=> 3-(4-Hydroxyphenyl)pyruvate. L-Tyrosine + 2-Oxoglutarate <=> 3-(4-Hydroxyphenyl)pyruvate + L-Glutamate (R00734, EC 2.6.1.1, 2.6.1.9). Catalysed by aspartate aminotransferase: BLAC_01545; histidinol-phosphate aminotransferase: BLAC_06175; aspartate aminotransferase: BLAC_01300.
